Reactions with no subsystem in Mannheimia haemolytica M42548
Subsystem of Path2Models BMID000000142234, a genome-scale metabolic model of Mannheimia haemolytica M42548. It holds 17 reactions and 30 genes.

reaction | equation | compartment | EC | gene rule | PMID
succinate:acceptor oxidoreductase | AH2 + fumarate(2-) ⇌ succinate(2-) + an oxidized electron acceptor | intracellular | 1.3.99.1 | MHH_c04550 or MHH_c04560 or MHH_c04570 or MHH_c04580 | -
O3-acetyl-L-serine:thiosulfate 2-amino-2-carboxyethyltransferase (reducing, L-cysteine-forming) | H(+) + thioredoxin + trioxidosulfanidosulfate(1-) + O-acetyl-L-serine zwitterion ⇌ thioredoxin disulfide + acetate + L-cysteine zwitterion + HSO(3)(-) | intracellular | 2.5.1.47, 2.5.1.49, 4.2.99.8 | MHH_c26340 | -
citrate oxaloacetate-lyase (forming acetate from the pro-S carboxymethyl group of citrate) | citrate ⇌ acetate + oxaloacetate | intracellular | 4.1.3.6 | MHH_c20240 | -
methanol:hydrogen-peroxide oxidoreductase | 2 H2O + formaldehyde ⇌ methanol + hydrogen peroxide | intracellular | 1.11.1.21, 1.11.1.6, 1.11.1.7 | MHH_c02480 | -
Cystathionine L-homocysteine-lyase (deaminating) | H2O + cystathionine ⇌ homocysteine zwitterion + NH4(+) + pyruvate | intracellular | 4.4.1.8 | MHH_c14010 | -
2-Acetolactate pyruvate-lyase (carboxylating) | pyruvate + 2-Hydroxyethyl-ThPP ⇌ H(+) + 2-acetyllactate + Thiamine diphosphate | intracellular | 2.2.1.6 | MHH_c11080 or MHH_c11090 or MHH_c20530 or MHH_c20540 | -
pyruvate:NAD+ 2-oxidoreductase (CoA-acetylating) | CoA + pyruvate + NAD(+) ⇌ NADH(2-) + CO(2) + acetyl-CoA(4-) | intracellular | 1.2.1.-, 1.2.1.51, 1.2.4.1, 1.8.1.4, 2.3.1.12 | MHH_c11930 or MHH_c22030 or MHH_c22040 or MHH_c22050 | -
Acetyl-CoA:carbon-dioxide ligase (ADP-forming) | acetyl-CoA(4-) + Carboxybiotin-carboxyl-carrier protein ⇌ malonyl-CoA(5-) + Holo-[carboxylase] | intracellular | 6.4.1.2 | MHH_c04080 or MHH_c08050 or MHH_c08060 or MHH_c20070 | -
biotin-carboxyl-carrier-protein:carbon-dioxide ligase (ADP-forming) | ATP + bicarbonate + Holo-[carboxylase] ⇌ Carboxybiotin-carboxyl-carrier protein + ADP + phosphate | intracellular | 6.3.4.14 | MHH_c08050 or MHH_c04080 or MHH_c08060 or MHH_c20070 | -
2-Oxoglutarate dehydrogenase complex | CoA + 2-oxoglutarate + NAD(+) ⇌ NADH(2-) + CO(2) + succinyl-CoA(5-) | intracellular | 1.2.1.52, 1.2.4.2, 1.8.1.4, 2.3.1.61 | MHH_c18290 or MHH_c18300 or MHH_c22030 | -
2-oxoglutarate:[dihydrolipoyllysine-residue succinyltransferase]-lipoyllysine 2-oxidoreductase (decarboxylating, acceptor-succinylating) | 2 H(+) + 2-oxoglutarate + Enzyme N6-(lipoyl)lysine ⇌ CO(2) + [Dihydrolipoyllysine-residue succinyltransferase] S-succinyldihydrolipoyllysine | intracellular | 1.2.4.2 | MHH_c18290 or MHH_c18300 or MHH_c22030 | -
R09094 | H(+) + formate ⇌ CO(2) + H2 | intracellular | - | MHH_c27010 or MHH_c27020 or MHH_c27030 | -
RXN-13158.c | NAD(+) + (2R,3S)-3-isopropylmalate(2-) ⇌ NADH(2-) + CO(2) + 4-methyl-2-oxopentanoate | intracellular | 1.1.1.85 | MHH_c18490 | -
L-Histidinol:NAD+ oxidoreductase | 3 H(+) + 2 NADH(2-) + L-histidine zwitterion ⇌ L-histidinol(1+) + H2O + 2 NAD(+) | intracellular | 1.1.1.23 | MHH_c09330 | -
citrate hydroxymutase | isocitrate(3-) ⇌ citrate | intracellular | 4.2.1.3 | MHH_c20260 | -
3-isopropylmalate dehydratase | (2S)-2-isopropylmalate(2-) ⇌ (2R,3S)-3-isopropylmalate(2-) | intracellular | 4.2.1.33 | MHH_c10710 or MHH_c10700 | -
BIOMASS_REACTION | glycine + L-tyrosine zwitterion + L-aspartate(1-) + L-lysinium(1+) + L-threonine zwitterion + L-isoleucine zwitterion + L-leucine zwitterion + L-valine zwitterion + L-argininium(1+) + L-asparagine zwitterion + glutamate(1-) + L-glutamine zwitterion + L-proline + L-histidine zwitterion + L-alanine zwitterion + L-serine + L-cysteine zwitterion + L-methionine zwitterion + L-phenylalanine + L-tryptophan zwitterion + AMP + GMP(3-) + CMP + UMP(2-) + dAMP + dGMP(2-) + dCMP(2-) + dTMP + glycogen + ATP → ADP + phosphate + biomass | biomass | - | - | -

Genes: MHH_c04550, MHH_c04560, MHH_c04570, MHH_c04580, MHH_c08050, MHH_c04080, MHH_c08060, MHH_c20070, MHH_c26340, MHH_c11080, MHH_c11090, MHH_c20530, MHH_c20540, MHH_c02480, MHH_c14010, MHH_c20260, MHH_c11930, MHH_c22030, MHH_c22040, MHH_c22050, MHH_c18290, MHH_c18300, MHH_c20240, MHH_c27010, MHH_c27020, MHH_c27030, MHH_c18490, MHH_c10710, MHH_c10700, MHH_c09330